AGORA2 Staphylococcus aureus M0943: Arginine and proline metabolism
Organism: Staphylococcus aureus M0943
24 reactions and 25 genes.

1. 5-deoxyadenosine nuclosidase (5DOAN)
   5-Deoxyadenosine + H2O → 5-deoxyribose + Adenine  (cytosol)

2. acetylornithine transaminase (ACOTA), EC 2.6.1.11
   N(2)-acetyl-L-ornithine + 2-Oxoglutarate ⇌ 2-acetamido-5-oxopentanoate + L-glutamate  (cytosol)
   Genes: 1158702.3.131_7.peg

3. ornithine transacetylase (ORNTAC), EC 2.3.1.35
   N(2)-acetyl-L-ornithine + L-glutamate ⇌ N-acetyl-L-glutamate(2-) + Ornithine  (cytosol)
   Genes: 1158702.3.1936_17.peg

4. acetylglutamate kinase (ACGK), EC 2.7.2.8
   N-acetyl-L-glutamate(2-) + ATP → N-acetyl-L-gamma-glutamyl phosphate(3-) + ADP  (cytosol)
   Genes: 1158702.3.130_19_1.peg

5. ornithine transaminase (ORNTA), EC 2.6.1.13
   2-Oxoglutarate + Ornithine → L-Glutamate 5-semialdehyde + L-glutamate  (cytosol)
   Genes: U3Q_RS04695

6. Adenosylmethionine Decarboxylase (ADMDC), EC 4.1.1.50
   S-Adenosyl-L-methionine + H+ → S-Adenosylmethioninamine + CO2  (cytosol)

7. allophanate hydrolase (ALPHNH), EC 3.5.1.54
   Allophanate + H2O + 3 H+ → 2 CO2 + 2 Ammonium  (cytosol)
   Genes: (U3Q_RS11405 or U3Q_RS07265) and (U3Q_RS07260 or U3Q_RS11410)

8. amidase (AMID), EC 3.5.1.4
   4-Guanidinobutanamide + H2O → 4-Guanidinobutanoate + Ammonium  (cytosol)
   Genes: U3Q_RS13835

9. amidase (AMID2), EC 3.5.1.4
   H2O + 2-Phenylacetamide → Ammonium + phenylacetate  (cytosol)
   Genes: U3Q_RS13835

10. amidase (AMID4), EC 3.5.1.4
   Acetamide + H2O → Acetate + Ammonium  (cytosol)
   Genes: U3Q_RS13835

11. amidase (AMID5), EC 3.5.1.4
   Acrylamide + H2O → acrylate + Ammonium  (cytosol)
   Genes: U3Q_RS13835

12. Arginine deiminase (ARGDA), EC 3.5.3.6
   L-arginine + H2O → L-citrulline + Ammonium  (cytosol)
   Genes: U3Q_RS16815

13. arginine decarboxylase (ARGDC), EC 4.1.1.19
   L-arginine + H+ → agmatinium(2+) + CO2  (cytosol)
   Genes: U3Q_RS06035

14. agmatinase (AGMT), EC 3.5.3.11
   agmatinium(2+) + H2O → Putrescine + Urea  (cytosol)

15. urease (UREA), EC 3.5.1.5
   H2O + 2 H+ + Urea → CO2 + 2 Ammonium  (cytosol)
   Genes: (U3Q_RS15105 and U3Q_RS15110 and U3Q_RS15100) or (U3Q_RS15115 and U3Q_RS15120 and U3Q_RS15125 and U3Q_RS15130)

16. Carbamate kinase (CBMKr), EC 2.7.2.2
   ATP + CO2 + Ammonium ⇌ ADP + Carbamoyl phosphate + 2 H+  (cytosol)
   Genes: U3Q_RS16800 or U3Q_RS09235

17. L-Erythro-4-Hydroxyglutamate:2-Oxoglutarate Aminotransferase (EHGLAT), EC 2.6.1.1
   2-Oxoglutarate + erythro-4-hydroxy-L-glutamate(1-) → 4-hydroxy-2-oxoglutarate(2-) + L-glutamate  (cytosol)
   Genes: U3Q_RS13480

18. methylthioadenosine nucleosidase (MTAN), EC 3.2.2.16
   5-Methylthioadenosine + H2O → 5-Methylthio-D-ribose + Adenine  (cytosol)
   Genes: U3Q_RS11355 and U3Q_RS11355

19. Nitric Oxide Synthase (Intermediate Forming) (NOS1), EC 1.14.13.39
   L-arginine + H+ + NADPH + O2 → H2O + NADP+ + N-(omega)-Hydroxyarginine  (cytosol)
   Genes: U3Q_RS13375

20. N-(omega)-Hydroxyarginine,NADPH:oxygen oxidoreductase (nitric-oxide-forming) (NWHARGOX), EC 1.14.13.165
   NADPH + 2 N-(omega)-Hydroxyarginine + 2 O2 → 2 L-citrulline + 2 H2O + H+ + NADP+ + 2 Nitric oxide  (cytosol)
   Genes: U3Q_RS13375

21. L-ProlineNADP+ 5-oxidoreductase (P5CRyr), EC 1.5.1.2
   NADP+ + L-proline ⇌ 1-Pyrroline-5-carboxylate + 2 H+ + NADPH  (cytosol)
   Genes: U3Q_RS10890

22. L-ProlineNAD+ 5-Oxidoreductase (PRO1x), EC 1.5.1.2, 1.5.99.8
   NAD+ + L-proline → 1-Pyrroline-5-carboxylate + 2 H+ + NADH  (cytosol)
   Genes: U3Q_RS10890

23. Proline Dehydrogenase (PROD2), EC 1.5.-.-, 1.5.99.8
   FAD + L-proline → 1-Pyrroline-5-carboxylate + FADH2 + H+  (cytosol)
   Genes: U3Q_RS12160

24. Proline dehydrogenase (trans-4-Hydroxy-L-proline) (PROD3), EC 1.5.99.8
   trans-4-hydroxy-L-proline + FAD ⇌ L-1-Pyrroline-3-hydroxy-5-carboxylate + FADH2 + H+  (cytosol)
   Genes: U3Q_RS12160

Genes: 1158702.3.130_19_1.peg, 1158702.3.131_7.peg, U3Q_RS11405, U3Q_RS07265, U3Q_RS07260, U3Q_RS11410, U3Q_RS13835, U3Q_RS16815, U3Q_RS06035, U3Q_RS16800, U3Q_RS09235, U3Q_RS13480, U3Q_RS11355, U3Q_RS13375, U3Q_RS04695, 1158702.3.1936_17.peg, U3Q_RS10890, U3Q_RS12160, U3Q_RS15105, U3Q_RS15110, U3Q_RS15100, U3Q_RS15115, U3Q_RS15120, U3Q_RS15125, U3Q_RS15130